Organism: Mus musculus
Category: Metabolite Pathway / Metabolic

Description:
A triglyceride (TG, triacylglycerol, TAG, or triacylglyceride) is an ester derived from glycerol and three fatty acids. Triglycerides are the main constituents of body fat in humans and other animals, as well as vegetable fat. They are also present in the blood to enable the bidirectional transference of adipose fat and blood glucose from the liver, and are a major component of human skin oils. (Wikipedia) De novo biosynthesis of triglycerides is also known as the phosphatidic acid pathway, and it is mainly associated with the liver and adipose tissue. All membrane-localized enzymes are coloured dark green in the image. First, dihydroxyacetone phosphate (or glycerone phosphate) from glycolysis is used by the cytosolic enzyme glycerol-3-phosphate dehydrogenase [NAD(+)] to synthesize sn-glycerol 3-phosphate. Second, the mitochondrial outer membrane enzyme glycerol-3-phosphate acyltransferase esterifies an acyl-group to the sn-1 position of sn-glycerol 3-phosphate to form 1-acyl-sn-glycerol 3-phosphate (lysophosphatidic acid or LPA). The next three steps are localized to the endoplasmic reticulum membrane. The enzyme 1-acyl-sn-glycerol-3-phosphate acyltransferase converts LPA into phosphatidic acid (1,2-diacyl-sn-glycerol 3-phosphate) by esterifying an acyl-group to the sn-2 position of the glycerol backbone. Next, magnesium-dependent phosphatidate phosphatase catalyzes the conversion of phosphatidic acid into diacylglycerol. Last, the enzyme diacylglycerol O-acyltransferase synthesizes triacylglycerol from diacylglycerol and a fatty acyl-CoA.

Proteins:
Glycerol-3-phosphate dehydrogenase [NAD(+)], cytoplasmic (Gpd1, P13707); Glycerol-3-phosphate dehydrogenase [NAD(+)], cytoplasmic (Gpd1, Q5DTS5); Glycerol-3-phosphate acyltransferase; 1-acyl-sn-glycerol-3-phosphate acyltransferase

Genes in the diagram:
Gpam, Agpat1, Lpin1, Dgat1

Metabolites:
Coenzyme A; DG(24:0/22:6(4Z,7Z,10Z,13Z,16Z,19Z)/0:0); Dihydroxyacetone phosphate; Docosahexaenoyl-CoA; Eicosatetraenoyl-CoA; Glycerol 3-phosphate; Hydrogen Ion; LysoPA(24:0/0:0); NAD; NADH; PA(24:0/22:6(4Z,7Z,10Z,13Z,16Z,19Z)); Phosphate; Tetracosanoyl-CoA  ; TG(24:0/22:6(4Z,7Z,10Z,13Z,16Z,19Z)/20:4(8Z,11Z,14Z,17Z)); Water

Reactions among these elements:
1. Dihydroxyacetone phosphate + NADH => Glycerol 3-phosphate + NAD; catalyst: Glycerol-3-phosphate dehydrogenase [NAD(+)], cytoplasmic (Gpd1)
2. Tetracosanoyl-CoA   + Glycerol 3-phosphate => Coenzyme A + LysoPA(24:0/0:0); catalyst: Glycerol-3-phosphate acyltransferase (Gpam)
3. LysoPA(24:0/0:0) + Docosahexaenoyl-CoA => Coenzyme A + PA(24:0/22:6(4Z,7Z,10Z,13Z,16Z,19Z)); catalyst: 1-Acyl-sn-glycerol-3-phosphate acyltransferase
4. PA(24:0/22:6(4Z,7Z,10Z,13Z,16Z,19Z)) + Water => DG(24:0/22:6(4Z,7Z,10Z,13Z,16Z,19Z)/0:0) + Phosphate; catalyst: Phosphatidate phosphatase
5. DG(24:0/22:6(4Z,7Z,10Z,13Z,16Z,19Z)/0:0) + Eicosatetraenoyl-CoA => TG(24:0/22:6(4Z,7Z,10Z,13Z,16Z,19Z)/20:4(8Z,11Z,14Z,17Z)) + Coenzyme A; catalyst: Diacylglycerol O-acyltransferase

References:
PMID 3027100, PMID 3755721, PMID 3015943, PMID 1721057, PMID 16682971, PMID 16141072, PMID 9299423, PMID 14656967, PMID 15367102, PMID 11792863, PMID 11138012, PMID 9789033

Pathway: De Novo Triacylglycerol Biosynthesis TG(24:0/22:6(4Z,7Z,10Z,13Z,16Z,19Z)/20:4(8Z,11Z,14Z,17Z)) (SMP0134990)